Pathway: Metabolic pathways - Streptomyces coeruleorubidus (part 6 of 10)
KEGG pathway scoe01100
Organism: Streptomyces coeruleorubidus (Prokaryotes > Bacteria > Actinomycetota > Streptomyces)
The steps and any description are KEGG's general ones. This genome's genes are matched to them by orthology.

## Further reactions
  3-Oxododecanoyl-[acp] <=> (3R)-3-Hydroxydodecanoyl-[acyl-carrier protein]. (3R)-3-Hydroxydodecanoyl-[acyl-carrier protein] + NADP+ <=> 3-Oxododecanoyl-[acp] + NADPH + H+ (R04964, EC 1.1.1.100). Catalysed by 3-oxoacyl-[acyl-carrier protein] reductase: CP976_02445, CP976_04415, CP976_06910, CP976_07630, fabG, CP976_10425, CP976_25140, CP976_31620, CP976_34865.
  Dodecanoyl-[acyl-carrier protein] + Malonyl-[acyl-carrier protein] <=> 3-Oxotetradecanoyl-[acp]. Dodecanoyl-[acyl-carrier protein] + Malonyl-[acyl-carrier protein] <=> 3-Oxotetradecanoyl-[acp] + CO2 + Acyl-carrier protein (R04726, EC 2.3.1.179). Catalysed by 3-oxoacyl-[acyl-carrier-protein] synthase II: fabF.
  3-Oxotetradecanoyl-[acp] <=> (3R)-3-Hydroxytetradecanoyl-[acyl-carrier protein]. (3R)-3-Hydroxytetradecanoyl-[acyl-carrier protein] + NADP+ <=> 3-Oxotetradecanoyl-[acp] + NADPH + H+ (R04566, EC 1.1.1.100). Catalysed by 3-oxoacyl-[acyl-carrier protein] reductase: CP976_02445, CP976_04415, CP976_06910, CP976_07630, fabG, CP976_10425, CP976_25140, CP976_31620, CP976_34865.
  Tetradecanoyl-[acp] + Malonyl-[acyl-carrier protein] <=> 3-Oxohexadecanoyl-[acp]. Tetradecanoyl-[acp] + Malonyl-[acyl-carrier protein] <=> 3-Oxohexadecanoyl-[acp] + CO2 + Acyl-carrier protein (R04968, EC 2.3.1.179). Catalysed by 3-oxoacyl-[acyl-carrier-protein] synthase II: fabF.
  3-Oxohexadecanoyl-[acp] <=> (3R)-3-Hydroxypalmitoyl-[acyl-carrier protein]. (3R)-3-Hydroxypalmitoyl-[acyl-carrier protein] + NADP+ <=> 3-Oxohexadecanoyl-[acp] + NADPH + H+ (R04543, EC 1.1.1.100). Catalysed by 3-oxoacyl-[acyl-carrier protein] reductase: CP976_02445, CP976_04415, CP976_06910, CP976_07630, fabG, CP976_10425, CP976_25140, CP976_31620, CP976_34865.
  (25R)-3alpha,7alpha,12alpha-Trihydroxy-5beta-cholestan-26-oyl-CoA <=> (25S)-3alpha,7alpha,12alpha-Trihydroxy-5beta-cholestan-26-oyl-CoA (R08734, EC 5.1.99.4). Catalysed by alpha-methylacyl-CoA racemase: CP976_36945.
  (25R)-3alpha,7alpha-Dihydroxy-5beta-cholestanoyl-CoA <=> (25S)-3alpha,7alpha-Dihydroxy-5beta-cholestanoyl-CoA (R08739, EC 5.1.99.4). Catalysed by alpha-methylacyl-CoA racemase: CP976_36945.
  3-Oxopropanoate <=> 3-Hydroxypropanoate. 3-Hydroxypropanoate + NADP+ <=> 3-Oxopropanoate + NADPH + H+ (R09289, EC 1.1.1.-). Catalysed by 3-hydroxypropanoate dehydrogenase: CP976_27955.
  3-Hydroxypropionyl-CoA <=> Propenoyl-CoA. 3-Hydroxypropionyl-CoA <=> Propenoyl-CoA + H2O (R03045, EC 4.2.1.17). Catalysed by enoyl-CoA hydratase: CP976_30100; 3-hydroxyacyl-CoA dehydrogenase / enoyl-CoA hydratase / 3-hydroxybutyryl-CoA epimerase: CP976_36955.
  Long-chain trans-2-enoyl-[acyl-carrier protein] => Long-chain acyl-[acyl-carrier protein]. Long-chain acyl-[acyl-carrier protein] + NAD+ <=> Long-chain trans-2-enoyl-[acyl-carrier protein] + NADH + H+ (R13261, EC 1.3.1.118). Catalysed by meromycolic acid enoyl-[acyl-carrier protein] reductase: fabI (CP976_10275), fabI (CP976_32245).
  Very-long-chain trans-2-enoyl-[acyl-carrier protein] => Very-long-chain acyl-[acyl-carrier protein]. Very-long-chain acyl-[acyl-carrier protein] + NAD+ <=> Very-long-chain trans-2-enoyl-[acyl-carrier protein] + NADH + H+ (R13265, EC 1.3.1.118). Catalysed by meromycolic acid enoyl-[acyl-carrier protein] reductase: fabI.
  Ultra-long-chain mono-unsaturated trans-2-enoyl-[acyl-carrier protein] <=> Ultra-long-chain mono-unsaturated acyl-[acyl-carrier protein]. Ultra-long-chain mono-unsaturated acyl-[acyl-carrier protein] + NAD+ <=> Ultra-long-chain mono-unsaturated trans-2-enoyl-[acyl-carrier protein] + NADH + H+ (R13269, EC 1.3.1.118). Catalysed by meromycolic acid enoyl-[acyl-carrier protein] reductase: fabI.
  Ultra-long-chain di-unsaturated trans-2-enoyl-[acyl-carrier protein] <=> Ultra-long-chain di-unsaturated acyl-[acyl-carrier protein]. Ultra-long-chain di-unsaturated acyl-[acyl-carrier protein] + NAD+ <=> Ultra-long-chain di-unsaturated trans-2-enoyl-[acyl-carrier protein] + NADH + H+ (R13273, EC 1.3.1.118). Catalysed by meromycolic acid enoyl-[acyl-carrier protein] reductase: fabI.
  3-Oxo-OPC8-CoA <=> OPC6-CoA. OPC6-CoA + Acetyl-CoA <=> CoA + 3-Oxo-OPC8-CoA (R07891, EC 2.3.1.16). Catalysed by acetyl-CoA acyltransferase: CP976_03060, CP976_11710, CP976_13635, CP976_07550, CP976_33235.
  3-Oxo-OPC6-CoA <=> OPC4-CoA. OPC4-CoA + Acetyl-CoA <=> CoA + 3-Oxo-OPC6-CoA (R07895, EC 2.3.1.16). Catalysed by acetyl-CoA acyltransferase: CP976_03060, CP976_11710, CP976_13635, CP976_07550, CP976_33235.
  3-Oxo-OPC4-CoA <=> (+)-7-Isojasmonic acid CoA. (+)-7-Isojasmonic acid CoA + Acetyl-CoA <=> CoA + 3-Oxo-OPC4-CoA (R07899, EC 2.3.1.16). Catalysed by acetyl-CoA acyltransferase: CP976_03060, CP976_11710, CP976_13635, CP976_07550, CP976_33235.
  (2S)-Ethylmalonyl-CoA <=> (2R)-Ethylmalonyl-CoA (R09979, EC 5.1.99.1). Catalysed by methylmalonyl-CoA/ethylmalonyl-CoA epimerase: mce.
  (2R)-Ethylmalonyl-CoA <=> (2S)-Methylsuccinyl-CoA (R09292, EC 5.4.99.63). Catalysed by ethylmalonyl-CoA mutase: CP976_35270.
  2-Oxoglutarate <=> L-Glutamate. L-Glutamate + NADP+ + H2O <=> 2-Oxoglutarate + Ammonia + NADPH + H+ (R00248, EC 1.4.1.13, 1.4.1.3). Catalysed by glutamate dehydrogenase (NAD(P)+): CP976_37195; glutamate synthase (NADPH) large chain: CP976_11775; glutamate synthase (NADPH) small chain: CP976_11360, CP976_11770.
  D-Erythrose 4-phosphate + Glycerone phosphate <=> Sedoheptulose 1,7-bisphosphate. Sedoheptulose 1,7-bisphosphate <=> Glycerone phosphate + D-Erythrose 4-phosphate (R01829, EC 4.1.2.13). Catalysed by fructose-bisphosphate aldolase, class II: CP976_04595, CP976_05580, CP976_23545.
  5'-Methylthioadenosine <=> S-Methyl-5-thio-D-ribose 1-phosphate. 5'-Methylthioadenosine + Orthophosphate <=> Adenine + S-Methyl-5-thio-D-ribose 1-phosphate (R01402, EC 2.4.2.28). Catalysed by 5'-methylthioadenosine phosphorylase: CP976_18680; purine-nucleoside/S-methyl-5'-thioadenosine phosphorylase / adenosine deaminase: pgeF.
  S-Methyl-5-thio-D-ribose 1-phosphate <=> S-Methyl-5-thio-D-ribulose 1-phosphate (R04420, EC 5.3.1.23). Catalysed by methylthioribose-1-phosphate isomerase: mtnA (CP976_17535).
  Geranylgeranyl diphosphate <=> Prephytoene diphosphate. 2 Geranylgeranyl diphosphate <=> Diphosphate + Prephytoene diphosphate (R02065, EC 2.5.1.32). Catalysed by 15-cis-phytoene synthase: hpnD (CP976_37105).
  Prephytoene diphosphate <=> 15-cis-Phytoene. Prephytoene diphosphate <=> Diphosphate + 15-cis-Phytoene (R04218, EC 2.5.1.32). Catalysed by 15-cis-phytoene synthase: hpnD.
  trans-Anhydromevalonate 5-phosphate <=> Isopentenyl phosphate. trans-Anhydromevalonate 5-phosphate <=> Isopentenyl phosphate + CO2 (R12895, EC 4.1.1.126). Catalysed by flavin prenyltransferase: CP976_03625, CP976_25090.
  Chorismate <=> 2-Amino-2-deoxyisochorismate. 2-Amino-2-deoxyisochorismate + L-Glutamate <=> Chorismate + L-Glutamine (R08956, EC 2.6.1.86). Catalysed by 2-amino-4-deoxychorismate synthase: CP976_12245.
  Dolichyl phosphate D-mannose + [Protein]-L-serine <=> (Man)1 (Ser/Thr)1. Dolichyl phosphate D-mannose + [Protein]-L-serine <=> Dolichyl phosphate + G13027 (R07620, EC 2.4.1.109). Catalysed by dolichyl-phosphate-mannose-protein mannosyltransferase: CP976_18440.
  CTP + D-Ribitol 5-phosphate <=> CDP-ribitol. CTP + D-Ribitol 5-phosphate <=> Diphosphate + CDP-ribitol (R02921, EC 2.7.7.40). Catalysed by ribitol-5-phosphate 2-dehydrogenase (NADP+) / D-ribitol-5-phosphate cytidylyltransferase: CP976_15105.
  1,4-Dihydroxy-2-naphthoyl-CoA <=> 1,4-Dihydroxy-2-naphthoate. 1,4-Dihydroxy-2-naphthoyl-CoA + H2O <=> 1,4-Dihydroxy-2-naphthoate + CoA (R07262, EC 3.1.2.28). Catalysed by 1,4-dihydroxy-2-naphthoyl-CoA hydrolase: CP976_05320.
  L-2-Aminoadipate <=> 2-Oxoadipate. L-2-Aminoadipate + 2-Oxoglutarate <=> 2-Oxoadipate + L-Glutamate (R01939, EC 2.6.1.39). Catalysed by 2-aminoadipate transaminase: CP976_24835.
  D-Glycerate <=> 2-Phospho-D-glycerate. D-Glycerate + ATP <=> 2-Phospho-D-glycerate + ADP (R08572, EC 2.7.1.165). Catalysed by glycerate 2-kinase: CP976_12400, CP976_35235.
  N6-(L-1,3-Dicarboxypropyl)-L-lysine <=> L-Lysine. N6-(L-1,3-Dicarboxypropyl)-L-lysine + NAD+ + H2O <=> L-Lysine + 2-Oxoglutarate + NADH + H+ (R00715, EC 1.5.1.7). Catalysed by saccharopine dehydrogenase (NAD+, L-lysine forming): CP976_36405.
  2-Phosphoglycolate <=> Glycolate. 2-Phosphoglycolate + H2O <=> Glycolate + Orthophosphate (R01334, EC 3.1.3.18). Catalysed by phosphoglycolate phosphatase: CP976_19885.
  Glycolate + Oxygen <=> Glyoxylate + Hydrogen peroxide (R00475, EC 1.1.3.15). Catalysed by glycolate dehydrogenase FAD-linked subunit: CP976_00250, CP976_17070.
  Glyoxylate + L-Glutamate <=> 2-Oxoglutarate + Glycine. Glycine + 2-Oxoglutarate <=> Glyoxylate + L-Glutamate (R00372, EC 2.6.1.-). Catalysed by 2-aminoadipate transaminase: CP976_24835.
  Glyoxylate <=> Glycine. L-Alanine + Glyoxylate <=> Pyruvate + Glycine (R00369, EC 2.6.1.-). Catalysed by 2-aminoadipate transaminase: CP976_24835.
  Malonyl-[acp] methyl ester <=> 3-Ketoglutaryl-[acp] methyl ester. Malonyl-[acp] methyl ester + Malonyl-[acyl-carrier protein] <=> 3-Ketoglutaryl-[acp] methyl ester + CO2 + Acyl-carrier protein (R10115, EC 2.3.1.179). Catalysed by 3-oxoacyl-[acyl-carrier-protein] synthase II: fabF.
  3-Ketoglutaryl-[acp] methyl ester <=> 3-Hydroxyglutaryl-[acp] methyl ester. 3-Ketoglutaryl-[acp] methyl ester + NADPH + H+ <=> 3-Hydroxyglutaryl-[acp] methyl ester + NADP+ (R10116, EC 1.1.1.100). Catalysed by 3-oxoacyl-[acyl-carrier protein] reductase: CP976_02445, CP976_04415, CP976_06910, CP976_07630, fabG, CP976_10425, CP976_25140, CP976_31620, CP976_34865.
  Glutaryl-[acp] methyl ester <=> 3-Ketopimeloyl-[acp] methyl ester. Glutaryl-[acp] methyl ester + Malonyl-[acyl-carrier protein] <=> 3-Ketopimeloyl-[acp] methyl ester + CO2 + Acyl-carrier protein (R10119, EC 2.3.1.179). Catalysed by 3-oxoacyl-[acyl-carrier-protein] synthase II: fabF.
  3-Ketopimeloyl-[acp] methyl ester <=> 3-Hydroxypimeloyl-[acp] methyl ester. 3-Ketopimeloyl-[acp] methyl ester + NADPH + H+ <=> 3-Hydroxypimeloyl-[acp] methyl ester + NADP+ (R10120, EC 1.1.1.100). Catalysed by 3-oxoacyl-[acyl-carrier protein] reductase: CP976_02445, CP976_04415, CP976_06910, CP976_07630, fabG, CP976_10425, CP976_25140, CP976_31620, CP976_34865.
  D-Ribulose 1-phosphate <=> Glycerone phosphate. D-Ribulose 1-phosphate <=> Glycerone phosphate + Glycolaldehyde (R12696, EC 4.1.2.17). Catalysed by L-fuculose-phosphate aldolase: CP976_10490.
  Demethylmenaquinol <=> Menaquinol. Demethylmenaquinol + S-Adenosyl-L-methionine <=> Menaquinol + S-Adenosyl-L-homocysteine (R09736, EC 2.1.1.163). Catalysed by demethylmenaquinone methyltransferase / 2-methoxy-6-polyprenyl-1,4-benzoquinol methylase: CP976_25445.
  4-Hydroxybenzoate + all-trans-Polyprenyl diphosphate <=> 4-Hydroxy-3-polyprenylbenzoate. all-trans-Polyprenyl diphosphate + 4-Hydroxybenzoate <=> 4-Hydroxy-3-polyprenylbenzoate + Diphosphate (R05000, EC 2.5.1.39). Catalysed by 4-hydroxybenzoate polyprenyltransferase: CP976_25080.
  4-Hydroxy-3-polyprenylbenzoate <=> 2-Polyprenylphenol. 2-Polyprenylphenol + CO2 <=> 4-Hydroxy-3-polyprenylbenzoate (R04985, EC 4.1.1.98). Catalysed by 4-hydroxy-3-polyprenylbenzoate decarboxylase: CP976_25075; flavin prenyltransferase: CP976_03625, CP976_25090.
  2-Methoxy-6-all-trans-polyprenyl-1,4-benzoquinol <=> 5-Methoxy-2-methyl-3-(all-trans-polyprenyl)benzene-1,4-diol. S-Adenosyl-L-methionine + 2-Methoxy-6-all-trans-polyprenyl-1,4-benzoquinol <=> S-Adenosyl-L-homocysteine + 5-Methoxy-2-methyl-3-(all-trans-polyprenyl)benzene-1,4-diol (R09737, EC 2.1.1.201). Catalysed by demethylmenaquinone methyltransferase / 2-methoxy-6-polyprenyl-1,4-benzoquinol methylase: CP976_25445.
  D-Xylulose <=> D-Xylulose 5-phosphate. ATP + D-Xylulose <=> ADP + D-Xylulose 5-phosphate (R01639, EC 2.7.1.17). Catalysed by xylulokinase: xylB (CP976_06325), CP976_14360.
  trans-Cinnamate <=> cis-3-(3-Carboxyethenyl)-3,5-cyclohexadiene-1,2-diol. trans-Cinnamate + Oxygen + NADH + H+ <=> cis-3-(3-Carboxyethenyl)-3,5-cyclohexadiene-1,2-diol + NAD+ (R06783, EC 1.14.12.19). Catalysed by 3-phenylpropionate/trans-cinnamate dioxygenase ferredoxin reductase component: CP976_12185, CP976_14385, CP976_35700; 3-phenylpropionate/trans-cinnamate dioxygenase ferredoxin component: CP976_02400, CP976_11015.
  trans-3-Hydroxycinnamate <=> trans-2,3-Dihydroxycinnamate. trans-3-Hydroxycinnamate + Oxygen + NADH + H+ <=> trans-2,3-Dihydroxycinnamate + H2O + NAD+ (R06787, EC 1.14.13.127). Catalysed by 3-(3-hydroxy-phenyl)propionate hydroxylase: CP976_05850, CP976_26820.
  (GlcA)2 (GlcNAc)1 (S)1 <=> (GlcA)1 (GlcNAc)1 (S)1. G13040 + H2O <=> G09660 + D-Glucuronate (R07818, EC 3.2.1.31). Catalysed by beta-glucuronidase: CP976_02040, CP976_02825.
  (Z)-But-2-ene-1,2,3-tricarboxylate <=> (2S,3R)-3-Hydroxybutane-1,2,3-tricarboxylate. (2S,3R)-3-Hydroxybutane-1,2,3-tricarboxylate <=> (Z)-But-2-ene-1,2,3-tricarboxylate + H2O (R04425, EC 4.2.1.99). Catalysed by aconitate hydratase A / 2-methylisocitrate dehydratase: CP976_33060.
  L-Galactose <=> L-Galactono-1,4-lactone. L-Galactose + NAD+ <=> L-Galactono-1,4-lactone + NADH + H+ (R07675, EC 1.1.1.122). Catalysed by D-threo-aldose 1-dehydrogenase: CP976_37930.
  Oxaloacetate <=> L-Aspartate. L-Aspartate + 2-Oxoglutarate <=> Oxaloacetate + L-Glutamate (R00355, EC 2.6.1.1). Catalysed by aspartate aminotransferase: CP976_25890.
  Pyruvate <=> L-Alanine. L-Alanine + 2-Oxoglutarate <=> Pyruvate + L-Glutamate (R00258, EC 2.6.1.2). Catalysed by alanine-synthesizing transaminase: CP976_27560, CP976_34730.
  5,10-Methylenetetrahydromethanopterin <=> 5-Methyl-5,6,7,8-tetrahydromethanopterin. 5,10-Methylenetetrahydromethanopterin + Reduced coenzyme F420 <=> 5-Methyl-5,6,7,8-tetrahydromethanopterin + Coenzyme F420 (R04464, EC 1.5.98.2). Catalysed by 5,10-methylenetetrahydromethanopterin reductase: CP976_04140.
  Anthraniloyl-CoA <=> 2-Methylquinolin-4-ol. Anthraniloyl-CoA + 2 Malonyl-CoA <=> 2-Methylquinolin-4-ol + 3 CO2 + 3 CoA (R12049, EC 2.3.1.-). Catalysed by acyl carrier protein: CP976_13955, CP976_30055, CP976_32260.
  Indoleglycerol phosphate <=> Indole. Indoleglycerol phosphate <=> Indole + D-Glyceraldehyde 3-phosphate (R02340, EC 4.2.1.20). Catalysed by tryptophan synthase alpha chain: CP976_11825; tryptophan synthase beta chain: trpB.
  Acetate <=> Acetyl-CoA. ATP + Acetate + CoA <=> AMP + Diphosphate + Acetyl-CoA (R00235, EC 6.2.1.1). Catalysed by acetyl-CoA synthetase: acs (CP976_23900), CP976_34605.
  5,10-Methylenetetrahydrofolate <=> 5-Methyltetrahydrofolate. 5-Methyltetrahydrofolate + NAD+ <=> 5,10-Methylenetetrahydrofolate + NADH + H+ (R07168, EC 1.5.1.54). Catalysed by methylenetetrahydrofolate reductase (NADH): CP976_02375, metF (CP976_12170).
  2-Oxo-3-hydroxy-4-phosphobutanoate <=> O-Phospho-4-hydroxy-L-threonine. O-Phospho-4-hydroxy-L-threonine + 2-Oxoglutarate <=> 2-Oxo-3-hydroxy-4-phosphobutanoate + L-Glutamate (R05085, EC 2.6.1.52). Catalysed by phosphoserine aminotransferase: serC.
  Pyridoxine phosphate <=> Pyridoxal phosphate. Pyridoxine phosphate + Oxygen <=> Hydrogen peroxide + Pyridoxal phosphate (R00278, EC 1.4.3.5). Catalysed by pyridoxamine 5'-phosphate oxidase: CP976_19405, pdxH (CP976_19615).
  L-4-Hydroxyphenylglycine + L-Arginine + L-Serine <=> Nocardicin G. 5 ATP + 3 L-4-Hydroxyphenylglycine + L-Arginine + L-Serine + H2O <=> 5 AMP + 5 Diphosphate + Nocardicin G + L-4-Hydroxyphenylglycyl-L-arginine (R10880). Catalysed by MbtH protein: CP976_03600, CP976_24055, CP976_37700.
  D-Galactonate <=> 2-Dehydro-3-deoxy-D-galactonate. D-Galactonate <=> 2-Dehydro-3-deoxy-D-galactonate + H2O (R03033, EC 4.2.1.6). Catalysed by galactonate dehydratase: CP976_02000, CP976_14030.
  Prephenate <=> 3-[(4R)-4-Hydroxycyclohexa-1,5-dien-1-yl]-2-oxopropanoate. Prephenate <=> 3-[(4R)-4-Hydroxycyclohexa-1,5-dien-1-yl]-2-oxopropanoate + CO2 (R10934, EC 4.1.1.100). Catalysed by prephenate decarboxylase: CP976_00065.
  3-[(4R)-4-Hydroxycyclohexa-1,5-dien-1-yl]-2-oxopropanoate <=> 3-[(1E,4R)-4-Hydroxycyclohex-2-en-1-ylidene]-2-oxopropanoate (R11065, EC 5.3.3.19). Catalysed by 3-[(4R)-4-hydroxycyclohexa-1,5-dien-1-yl]-2-oxopropanoate isomerase: CP976_00060.
  (3E)-3-[(1R,5R,6S)-5-Hydroxy-7-oxabicyclo[4.1.0]heptan-2-ylidene]-2-oxopropanoate <=> 3-[(1R,2S,5R,6S)-5-Hydroxy-7-oxabicyclo[4.1.0]heptan-2-yl]-2-oxopropanoate. (3E)-3-[(1R,5R,6S)-5-Hydroxy-7-oxabicyclo[4.1.0]heptan-2-ylidene]-2-oxopropanoate + NADH + H+ <=> 3-[(1R,2S,5R,6S)-5-Hydroxy-7-oxabicyclo[4.1.0]heptan-2-yl]-2-oxopropanoate + NAD+ (R11067). Catalysed by bacilysin biosynthesis oxidoreductase BacG: CP976_00055.
  O-Phospho-L-serine <=> N-[(2S)-2-Amino-2-carboxyethyl]-L-glutamate. O-Phospho-L-serine + L-Glutamate <=> N-[(2S)-2-Amino-2-carboxyethyl]-L-glutamate + Orthophosphate (R11705, EC 2.5.1.140). Catalysed by N-(2-amino-2-carboxyethyl)-L-glutamate synthase: sbnA (CP976_15430), sbnA (CP976_24045).
  Cadaverine <=> 5-Aminopentanal. Cadaverine + 2-Oxoglutarate <=> 5-Aminopentanal + L-Glutamate (R12214, EC 2.6.1.82). Catalysed by putrescine aminotransferase: CP976_32290.
  Thiamin monophosphate <=> Thiamine. Thiamin monophosphate + H2O <=> Thiamine + Orthophosphate (R02135, EC 3.1.3.100). Catalysed by ribosome biogenesis GTPase / thiamine phosphate phosphatase: rsgA (CP976_28680), rsgA (CP976_34285).
  2-trans,6-trans-Farnesal <=> Farnesoic acid. 2-trans,6-trans-Farnesal + NAD+ + H2O <=> Farnesoic acid + NADH + H+ (R08146, EC 1.2.1.3). Catalysed by aldehyde dehydrogenase (NAD+): CP976_03010, CP976_09670, CP976_13565, CP976_24255, CP976_27265.
  (S)-Malate <=> Glyoxylate. (S)-Malate + CoA <=> Acetyl-CoA + H2O + Glyoxylate (R00472, EC 2.3.3.9). Catalysed by malate synthase: CP976_34825.
  Maleic acid <=> Fumarate (R01087, EC 5.2.1.1). Catalysed by maleate isomerase: CP976_16455.
  L-Threonine <=> 2-Oxobutanoate. L-Threonine <=> 2-Oxobutanoate + Ammonia (R00996, EC 4.3.1.19). Catalysed by threonine dehydratase: CP976_27465.
  (Gal)1 (GlcNAc)2 (S)1 <=> (Gal)1 (GlcNAc)1 (S)1. G13074 + H2O <=> G01391 + N-Acetyl-D-glucosamine (R07809, EC 3.2.1.52). Catalysed by hexosaminidase: CP976_16230, CP976_17190, CP976_26980.
  (Gal)1 (GlcNAc)2 (S)2 <=> (Gal)1 (GlcNAc)1 (S)1. G13073 + H2O <=> G01391 + N-Acetyl-D-glucosamine 6-sulfate (R07810, EC 3.2.1.52). Catalysed by hexosaminidase: CP976_16230, CP976_17190, CP976_26980.
  L-Cystathionine <=> L-Cysteine. L-Cystathionine + H2O <=> L-Cysteine + Ammonia + 2-Oxobutanoate (R01001, EC 4.4.1.1). Catalysed by cystathionine gamma-lyase: CP976_21810.
  N-Acetyl-D-mannosamine 6-phosphate <=> N-Acetylneuraminate 9-phosphate. N-Acetylneuraminate 9-phosphate + Orthophosphate <=> N-Acetyl-D-mannosamine 6-phosphate + Phosphoenolpyruvate + H2O (R04435, EC 2.5.1.56). Catalysed by N-acetylneuraminate synthase: CP976_27090.
  Very-long-chain acyl-CoA <=> Very-long-chain alpha-carboxyacyl-CoA. ATP + Very-long-chain acyl-CoA + HCO3- <=> ADP + Orthophosphate + Very-long-chain alpha-carboxyacyl-CoA (R13256, EC 6.4.1.-). Catalysed by acetyl-CoA/propionyl-CoA/long-chain acyl-CoA carboxylase, biotin carboxylase, biotin carboxyl carrier protein: CP976_27310; propionyl-CoA/long-chain acyl-CoA carboxylase carboxyl transferase subunit: CP976_27335; acyl-CoA carboxylase epsilon subunit: CP976_27330.
  Trehalose monomycolate <=> Trehalose dimycolate. 2 Trehalose monomycolate <=> alpha,alpha-Trehalose + Trehalose dimycolate (R13277, EC 2.3.1.122). Catalysed by diacylglycerol O-acyltransferase / trehalose O-mycolyltransferase / mycolyltransferase Ag85: CP976_39725.
  Trehalose monomycolate <=> mAGP. Trehalose monomycolate + AGP <=> alpha,alpha-Trehalose + mAGP (R13278, EC 2.3.1.-). Catalysed by diacylglycerol O-acyltransferase / trehalose O-mycolyltransferase / mycolyltransferase Ag85: CP976_39725.
  Trehalose monomycolate + D-Glucose <=> Glucose monomycolate. Trehalose monomycolate + D-Glucose <=> alpha,alpha-Trehalose + Glucose monomycolate (R13280, EC 2.3.1.-). Catalysed by diacylglycerol O-acyltransferase / trehalose O-mycolyltransferase / mycolyltransferase Ag85: CP976_39725.
  (2R)-O-Phospho-3-sulfolactate <=> (2R)-3-Sulfolactate. (2R)-O-Phospho-3-sulfolactate + H2O <=> (2R)-3-Sulfolactate + Orthophosphate (R05789, EC 3.1.3.71). Catalysed by 2-phosphosulfolactate phosphatase: CP976_00355, CP976_34795, CP976_42390.
  (2R)-3-Sulfolactate <=> 3-Sulfopyruvate. (2R)-3-Sulfolactate + NAD+ <=> 3-Sulfopyruvate + NADH + H+ (R07136, EC 1.1.1.37). Catalysed by malate dehydrogenase: CP976_26760.
  L-Arginine <=> L-Ornithine + Urea. L-Arginine + H2O <=> L-Ornithine + Urea (R00551, EC 3.5.3.1). Catalysed by arginase: CP976_36975.
  Propanoyl-CoA <=> Propenoyl-CoA. Electron-transferring flavoprotein + Propanoyl-CoA <=> Reduced electron-transferring flavoprotein + Propenoyl-CoA (R04432, EC 1.3.8.1). Catalysed by butyryl-CoA dehydrogenase: CP976_09640.
  3-Oxopropanoate <=> Acetyl-CoA. 3-Oxopropanoate + CoA + NAD+ <=> Acetyl-CoA + CO2 + NADH + H+ (R00705, EC 1.2.1.18, 1.2.1.27). Catalysed by malonate-semialdehyde dehydrogenase (acetylating) / methylmalonate-semialdehyde dehydrogenase: mmsA (CP976_15855), CP976_37425.
  3-Oxopropanoate <=> Acetyl-CoA. 3-Oxopropanoate + CoA + NADP+ <=> Acetyl-CoA + CO2 + NADPH + H+ (R00706, EC 1.2.1.18). Catalysed by malonate-semialdehyde dehydrogenase (acetylating) / methylmalonate-semialdehyde dehydrogenase: mmsA, CP976_37425.
  5-Carboxymethyl-2-hydroxymuconate <=> 5-Carboxy-2-oxohept-3-enedioate (R04379, EC 5.3.3.10). Catalysed by 5-carboxymethyl-2-hydroxymuconate isomerase: CP976_12805.
  (GalNAc)2 (GlcA)1 (S)1 <=> DWA-2. G13043 + H2O <=> DWA-2 + N-Acetylgalactosamine (R07824, EC 3.2.1.35). Catalysed by hyaluronoglucosaminidase: CP976_15550.
  dTDP-3-methyl-4-oxo-2,6-dideoxy-D-glucose <=> dTDP-3-methyl-4-oxo-2,6-dideoxy-L-allose (R08934, EC 5.1.3.-). Catalysed by 5-epimerase: CP976_32990.
  dTDP-4-oxo-2,6-dideoxy-D-allose <=> dTDP-4-oxo-2,6-dideoxy-L-mannose (R06433, EC 5.1.3.-). Catalysed by 5-epimerase: CP976_32990.
  3-Aminopropanal <=> beta-Alanine. 3-Aminopropanal + NAD+ + H2O <=> beta-Alanine + NADH + H+ (R00904, EC 1.2.1.3). Catalysed by aldehyde dehydrogenase (NAD+): CP976_03010, CP976_09670, CP976_13565, CP976_24255, CP976_27265.
  L-Aspartate <=> (2S)-2-Nitrobutanedioate. L-Aspartate + 3 NADPH + 3 H+ + 3 Oxygen <=> (2S)-2-Nitrobutanedioate + 3 NADP+ + 4 H2O (R12907, EC 1.14.13.248). Catalysed by L-aspartate N-monooxygenase (nitrosuccinate-forming): CP976_13760.
  8-Amino-7-(carboxyamino)nonanoate <=> Dethiobiotin. 8-Amino-7-(carboxyamino)nonanoate + ATP <=> Dethiobiotin + ADP + Orthophosphate (R12934, EC 6.3.3.3). Catalysed by dethiobiotin synthetase: bioD.
  D-Glucose 1-phosphate <=> CDP-glucose. CTP + D-Glucose 1-phosphate <=> Diphosphate + CDP-glucose (R00956, EC 2.7.7.33). Catalysed by glucose-1-phosphate cytidylyltransferase: CP976_05700.
  UDP-N-acetyl-alpha-D-glucosamine <=> UDP-N-acetyl-2-amino-2-deoxy-D-glucuronate. UDP-N-acetyl-alpha-D-glucosamine + 2 NAD+ + H2O <=> UDP-N-acetyl-2-amino-2-deoxy-D-glucuronate + 2 NADH + 2 H+ (R00421, EC 1.1.1.136). Catalysed by UDP-N-acetyl-D-glucosamine dehydrogenase: CP976_16865, CP976_26465, CP976_33210, CP976_42175.
  Decaprenol phosphate + UDP-N-acetyl-D-glucosamine <=> GlcNAc-pyrophosphoryldecaprenol. UDP-N-acetyl-D-glucosamine + Decaprenol phosphate <=> UMP + GlcNAc-pyrophosphoryldecaprenol (R12075, EC 2.7.8.35). Catalysed by UDP-GlcNAc:undecaprenyl-phosphate/decaprenyl-phosphate GlcNAc-1-phosphate transferase: CP976_23435, CP976_29485.
  1D-myo-Inositol 3-phosphate <=> myo-Inositol. 1D-myo-Inositol 3-phosphate + H2O <=> myo-Inositol + Orthophosphate (R01187, EC 3.1.3.25). Catalysed by myo-inositol-1(or 4)-monophosphatase: CP976_32105, CP976_41530.
  L-Tyrosine <=> 3,4-Dihydroxy-L-phenylalanine. L-Tyrosine + Oxygen <=> 3,4-Dihydroxy-L-phenylalanine + H2O (R00731, EC 1.14.18.1). Catalysed by tyrosinase: CP976_15760, CP976_40205.
  L-Arginine <=> Guanidinoacetate. L-Arginine + Glycine <=> L-Ornithine + Guanidinoacetate (R00565, EC 2.1.4.1). Catalysed by glycine amidinotransferase: CP976_38615.
  1-Acyl-sn-glycerol 3-phosphate <=> Phosphatidate. Phosphatidate + CoA <=> 1-Acyl-sn-glycerol 3-phosphate + Acyl-CoA (R02241, EC 2.3.1.51). Catalysed by 1-acyl-sn-glycerol-3-phosphate acyltransferase: CP976_06520, CP976_08865, CP976_09980, CP976_12265.
  1,2-Diacyl-sn-glycerol <=> Triacylglycerol. Triacylglycerol + CoA <=> 1,2-Diacyl-sn-glycerol + Acyl-CoA (R02251, EC 2.3.1.20). Catalysed by wax synthase / diacylglycerol O-acyltransferase: CP976_37850; diacylglycerol O-acyltransferase / trehalose O-mycolyltransferase / mycolyltransferase Ag85: CP976_39725.
  (S)-beta-Tyrosyl-[pcp] <=> (S)-3-Chloro-beta-tyrosyl-[pcp]. (S)-beta-Tyrosyl-[pcp] + FADH2 + Cl- + Oxygen + H+ <=> (S)-3-Chloro-beta-tyrosyl-[pcp] + FAD + 2 H2O (R11368, EC 1.14.19.-). Catalysed by FAD-dependent halogenase: CP976_03650.
  dTDP-3-oxo-4,6-dideoxy-D-glucose <=> dTDP-3-amino-3,4,6-trideoxy-D-glucose. dTDP-3-oxo-4,6-dideoxy-D-glucose + L-Glutamate <=> dTDP-3-amino-3,4,6-trideoxy-D-glucose + 2-Oxoglutarate (R06426, EC 2.6.1.106). Catalysed by dTDP-3-amino-2,3,6-trideoxy-4-keto-D-glucose/dTDP-3-amino-3,4,6-trideoxy-alpha-D-glucose/dTDP-2,6-dideoxy-D-kanosamine transaminase: CP976_32980.
  dTDP-3-oxo-2,6-dideoxy-D-glucose <=> dTDP-2,6-dideoxy-D-kanosamine (R08928). Catalysed by dTDP-3-amino-2,3,6-trideoxy-4-keto-D-glucose/dTDP-3-amino-3,4,6-trideoxy-alpha-D-glucose/dTDP-2,6-dideoxy-D-kanosamine transaminase: CP976_32980.
  cis-4-Hydroxy-D-proline <=> 1-Pyrroline-4-hydroxy-2-carboxylate. cis-4-Hydroxy-D-proline + Acceptor <=> 1-Pyrroline-4-hydroxy-2-carboxylate + Reduced acceptor (R11428, EC 1.5.99.-). Catalysed by D-hydroxyproline dehydrogenase subunit beta: CP976_36645; D-hydroxyproline dehydrogenase subunit alpha: CP976_36655.
  1-Pyrroline-4-hydroxy-2-carboxylate <=> 2,5-Dioxopentanoate. 1-Pyrroline-4-hydroxy-2-carboxylate + H2O <=> 2,5-Dioxopentanoate + Ammonia (R02280, EC 3.5.4.22). Catalysed by 1-pyrroline-4-hydroxy-2-carboxylate deaminase: CP976_36660.
  2,5-Dioxopentanoate <=> 2-Oxoglutarate. 2,5-Dioxopentanoate + NADP+ + H2O <=> 2-Oxoglutarate + NADPH + H+ (R00264, EC 1.2.1.3). Catalysed by aldehyde dehydrogenase (NAD+): CP976_03010, CP976_09670, CP976_13565, CP976_24255, CP976_27265.
  1,6-Anhydro-N-acetyl-beta-muramate <=> N-Acetylmuramic acid 6-phosphate. ATP + 1,6-Anhydro-N-acetyl-beta-muramate + H2O <=> ADP + N-Acetylmuramic acid 6-phosphate (R12755, EC 2.7.1.170). Catalysed by anhydro-N-acetylmuramic acid kinase: CP976_36765.
  Prephenate <=> 3-(4-Hydroxyphenyl)pyruvate. Prephenate + NAD+ <=> 3-(4-Hydroxyphenyl)pyruvate + CO2 + NADH + H+ (R01728, EC 1.3.1.12). Catalysed by prephenate dehydrogenase: CP976_09990.
  Pectin <=> Pectate. Pectin + n H2O <=> n Methanol + Pectate (R02362, EC 3.1.1.11). Catalysed by pectinesterase: CP976_10705, CP976_10710, CP976_10730, CP976_20600.
  (R)-2-Aza-beta-tyrosyl-[pcp] <=> (R)-2-Aza-3-chloro-beta-tyrosyl-[pcp]. (R)-2-Aza-beta-tyrosyl-[pcp] + FADH2 + Cl- + Oxygen + H+ <=> (R)-2-Aza-3-chloro-beta-tyrosyl-[pcp] + FAD + 2 H2O (R11393, EC 1.14.19.-). Catalysed by FAD-dependent halogenase: CP976_03650.
  Fe-coproporphyrin III <=> Heme. Fe-coproporphyrin III + 2 S-Adenosyl-L-methionine <=> Heme + 2 CO2 + 2 5'-Deoxyadenosine + 2 L-Methionine (R12002, EC 1.3.98.6). Catalysed by AdoMet-dependent heme synthase: blsE (CP976_29205).
  L-Arogenate <=> L-Phenylalanine. L-Arogenate <=> L-Phenylalanine + H2O + CO2 (R00691, EC 4.2.1.51). Catalysed by prephenate dehydratase: pheA.
  N-Acetyl-D-mannosamine <=> N-Acetylneuraminate. N-Acetylneuraminate + Orthophosphate <=> N-Acetyl-D-mannosamine + Phosphoenolpyruvate + H2O (R01804, EC 2.5.1.56). Catalysed by N-acetylneuraminate synthase: CP976_27090.
  L-Glutamate 5-semialdehyde <=> L-Glutamate. L-Glutamate 5-semialdehyde + NADP+ + H2O <=> L-Glutamate + NADPH + H+ (R13148, EC 1.2.1.88). Catalysed by 1-pyrroline-5-carboxylate dehydrogenase: pruA (CP976_30470).
  Hexadecanoic acid <=> Palmitoyl-CoA. ATP + Hexadecanoic acid + CoA <=> AMP + Palmitoyl-CoA + Diphosphate (R01280, EC 6.2.1.3). Catalysed by long-chain-fatty-acid---CoA ligase: CP976_01095, CP976_03050, CP976_03930, CP976_09580, CP976_12310, CP976_14930, CP976_25150, CP976_36090, CP976_40495.
